UDP-N-acetyl-D-glucosamine biosynthesis I in an organism or community that the file does not name
Subsystem of myb71 (jotech/gapseq), a genome-scale metabolic model of an organism or community that the file does not name. It holds 9 reactions and 4 genes.

- D-glucose-6-phosphate ⇌ D-fructose-6-phosphate in the cytosol. D-glucose-6-phosphate aldose-ketose-isomerase (EC 5.3.1.9), encoded by MYb71_1_305.
- L-Glutamine + D-fructose-6-phosphate ⇌ L-Glutamate + D-Glucosamine phosphate in the cytosol. L-glutamine:D-fructose-6-phosphate isomerase (deaminating) (EC 2.6.1.16), encoded by MYb71_2_1176.
- L-Glutamine + 6-O-phosphonato-beta-D-fructofuranose ⇌ L-Glutamate + D-Glucosamine phosphate in the cytosol. L-glutamine:D-fructose-6-phosphate isomerase (deaminating) (EC 2.6.1.16), encoded by MYb71_2_1176.
- D-Glucosamine1-phosphate ⇌ D-Glucosamine phosphate in the cytosol. D-Glucosamine 1-phosphate 1,6-phosphomutase (EC 5.4.2.10), encoded by MYb71_1_2219.
- beta-D-Glucose 6-phosphate ⇌ D-fructose-6-phosphate in the cytosol. beta-D-Glucose 6-phosphate ketol-isomerase (EC 5.3.1.9), encoded by MYb71_1_305.
- D-glucose-6-phosphate ⇌ beta-D-Glucose 6-phosphate in the cytosol. alpha-D-Glucose 6-phosphate ketol-isomerase (EC 5.3.1.9), encoded by MYb71_1_305.
- Acetyl-CoA + D-Glucosamine1-phosphate → H+ + CoA + N-Acetyl-D-glucosamine1-phosphate in the cytosol. Acetyl-CoA:D-glucosamine-1-phosphate N-acetyltransferase (EC 2.3.1.157), encoded by MYb71_2_1175.
- UTP + N-Acetyl-D-glucosamine1-phosphate ⇌ PPi + UDP-N-acetylglucosamine in the cytosol. UTP:N-acetyl-alpha-D-glucosamine-1-phosphate uridylyltransferase (EC 2.7.7.23), encoded by MYb71_2_1175.
- 6-O-phosphonato-alpha-D-glucopyranose ⇌ 6-O-phosphonato-beta-D-fructofuranose in the cytosol. alpha-D-Glucose 6-phosphate ketol-isomerase (EC 5.3.1.9), encoded by MYb71_1_305.

Genes: MYb71_2_1175, MYb71_2_1176, MYb71_1_305, MYb71_1_2219